# Inositol phosphate metabolism - Chryseobacterium sp. 3008163
KEGG pathway chrs00562
Organism: Chryseobacterium sp. 3008163 (Prokaryotes > Bacteria > Bacteroidota > Chryseobacterium)
Genes are placed on KEGG's reference pathway by orthology. The organism may not use every step.
Only part of this genome's gene assignments is listed here.
Class: Metabolism > Carbohydrate metabolism

Reactions:
  Glycerone phosphate => D-Glyceraldehyde 3-phosphate. D-Glyceraldehyde 3-phosphate <=> Glycerone phosphate (R01015, EC 5.3.1.1). Catalysed by triosephosphate isomerase (TIM): EAG08_17960.
